KBase model GCF_002234495.1: Glycerolipid metabolism
Organism: Arenibacter algicola
3 reactions and 7 genes.
The model file names no subsystems; reactions are grouped by the subsystem or pathway that their identifiers have in BiGG, VMH, KEGG or MetaCyc, so a group may be only a fragment of its pathway.

1. ATP:glycerol 3-phosphotransferase (rxn00615_c0), EC 2.7.1.30
   ATP + Glycerol <=> ADP + H+ + Glycerol-3-phosphate  (cytosol)
   Genes: AREALGSMS7_RS03880

2. Glycerol:NAD+ oxidoreductase (rxn00763_c0), EC 1.1.1.-, 1.1.1.1, 1.1.1.21
   NAD + Glycerol <=> NADH + H+ + D-Glyceraldehyde  (cytosol)
   Genes: AREALGSMS7_RS14225 and AREALGSMS7_RS10095

3. D-Glyceraldehyde:NAD+ oxidoreductase (rxn01286_c0), EC 1.2.1.3
   H2O + NAD + D-Glyceraldehyde => NADH + 2 H+ + Glycerate  (cytosol)
   Genes: AREALGSMS7_RS15660 and AREALGSMS7_RS02815 and AREALGSMS7_RS04285 and AREALGSMS7_RS10090

Genes: AREALGSMS7_RS03880, AREALGSMS7_RS14225, AREALGSMS7_RS10095, AREALGSMS7_RS15660, AREALGSMS7_RS02815, AREALGSMS7_RS04285, AREALGSMS7_RS10090